Streptomycin biosynthesis - Xanthomonas hortorum
KEGG pathway xhr00521
Organism: Xanthomonas hortorum (Prokaryotes > Bacteria > other Gammaproteobacteria > Xanthomonas)
Projected from a reference pathway through KEGG orthologs, so not all of it need apply to this organism.
Class: Metabolism > Biosynthesis of other secondary metabolites

## dTDP-L-Rha biosynthesis, Glc-1P => dTDP-L-Rha (module M00793, complete in this genome)
Step 1: D-Glucose 1-phosphate => dTDP-glucose. dTTP + D-Glucose 1-phosphate <=> Diphosphate + dTDP-glucose (R02328, EC 2.7.7.24). Catalysed by glucose-1-phosphate thymidylyltransferase: XJ27_12005.
Step 2: dTDP-glucose => dTDP-4-oxo-6-deoxy-D-glucose. dTDP-glucose <=> dTDP-4-oxo-6-deoxy-D-glucose + H2O (R06513, EC 4.2.1.46). Catalysed by dTDP-glucose 4,6-dehydratase: XJ27_12010.
Step 3: dTDP-4-oxo-6-deoxy-D-glucose <=> dTDP-4-dehydro-beta-L-rhamnose (R06514, EC 5.1.3.13). Catalysed by dTDP-4-dehydrorhamnose 3,5-epimerase: XJ27_03640, XJ27_12000.
Step 4: dTDP-4-dehydro-beta-L-rhamnose => dTDP-L-rhamnose. dTDP-L-rhamnose + NADP+ <=> dTDP-4-dehydro-beta-L-rhamnose + NADPH + H+ (R02777, EC 1.1.1.133). Catalysed by dTDP-4-dehydrorhamnose reductase: XJ27_11995.

## Further reactions
  D-Glucose 1-phosphate <=> D-Glucose 6-phosphate (R08639, EC 5.4.2.2). Catalysed by phosphomannomutase / phosphoglucomutase: XJ27_11985, XJ27_13590.
  1D-myo-Inositol 3-phosphate => myo-Inositol. 1D-myo-Inositol 3-phosphate + H2O <=> myo-Inositol + Orthophosphate (R01187, EC 3.1.3.25). Catalysed by myo-inositol-1(or 4)-monophosphatase: XJ27_05510.
  D-Glucose => D-Glucose 6-phosphate. ATP + D-Glucose <=> ADP + D-Glucose 6-phosphate (R00299, EC 2.7.1.2). Catalysed by glucokinase: XJ27_04760, XJ27_21520, XJ27_21835.

## Modules complete in this genome
  dTDP-L-Rha biosynthesis, Glc-1P => dTDP-L-Rha (M00793)
